# Cardiolipin Biosynthesis CL(18:0/18:1(11Z)/20:3(5Z,8Z,11Z)/20:5(5Z,8Z,11Z,14Z,17Z)) (SMP0084565, PW085583)

Organism: Caenorhabditis elegans
Category: Metabolite Pathway / Metabolic

## Summary
Cardiolipin (CL) is an important component of the inner mitochondrial membrane where it constitutes about 20% of the total lipid composition. It is essential for the optimal function of numerous enzymes that are involved in mitochondrial energy metabolism (Wikipedia). Cardiolipin biosynthesis occurs mainly in the mitochondria, but there also exists an alternative synthesis route for CDP-diacylglycerol that takes place in the endoplasmic reticulum. This second route may supplement this pathway. All membrane-localized enzymes are coloured dark green in the image. First, dihydroxyacetone phosphate (or glycerone phosphate) from glycolysis is used by the cytosolic enzyme glycerol-3-phosphate dehydrogenase [NAD(+)] to synthesize sn-glycerol 3-phosphate. Second, the mitochondrial outer membrane enzyme glycerol-3-phosphate acyltransferase esterifies an acyl-group to the sn-1 position of sn-glycerol 3-phosphate to form 1-acyl-sn-glycerol 3-phosphate (lysophosphatidic acid or LPA). Third, the enzyme 1-acyl-sn-glycerol-3-phosphate acyltransferase converts LPA into phosphatidic acid (PA or 1,2-diacyl-sn-glycerol 3-phosphate) by esterifying an acyl-group to the sn-2 position of the glycerol backbone. PA is then transferred to the inner mitochondrial membrane to continue cardiolipin synthesis. Fourth, magnesium-dependent phosphatidate cytidylyltransferase catalyzes the conversion of PA into CDP-diacylglycerol. Fifth, CDP-diacylglycerol--glycerol-3-phosphate 3-phosphatidyltransferase synthesizes phosphatidylglycerophosphate (PGP). Sixth, phosphatidylglycerophosphatase and protein-tyrosine phosphatase dephosphorylates PGP to form phosphatidylglycerol (PG). Last, cardiolipin synthase catalyzes the synthesis of cardiolipin by transferring a phosphatidyl group from a second CDP-diacylglycerol to PG.

## Proteins
Probable glycerol-3-phosphate dehydrogenase 2 (gpdh-2, P34517); Probable cardiolipin synthase (CMP-forming) (crls-1, O01916); Uncharacterized protein (F13D11.3, Q19388); CDP-diacylglycerol--glycerol-3-phosphate 3-phosphatidyltransferase (pgs-1, Q9BL79); Phosphatidate cytidylyltransferase (cdgs-1, P53439); Putative 1-acyl-sn-glycerol-3-phosphate acyltransferase acl-1 (acl-1, Q93841); Probable glycerol-3-phosphate acyltransferase, mitochondrial (acl-6, Q22949)

## Metabolites
CDP-DG(18:0/18:1(11Z)); CDP-DG(20:3(5Z,8Z,11Z)/20:5(5Z,8Z,11Z,14Z,17Z)); CL(18:0/18:1(11Z)/20:3(5Z,8Z,11Z)/20:5(5Z,8Z,11Z,14Z,17Z)); Coenzyme A; Cytidine monophosphate; Cytidine triphosphate; Dihydroxyacetone phosphate; Glycerol 3-phosphate; Hydrogen Ion; LPA(18:0/0:0); NAD; NADH; PA(18:0/18:1(11Z)); PG(18:0/18:1(11Z)); PGP(18:0/18:1(11Z)); Phosphate; Pyrophosphate; Stearoyl-CoA; Water; cis-Vaccenoyl-CoA

## Reactions and transport
1. NADH + Dihydroxyacetone phosphate + Hydrogen Ion => NAD + Glycerol 3-phosphate; catalysed by Glycerol-3-phosphate dehydrogenase [NAD(+)], cytoplasmic (gpdh-2)
2. Stearoyl-CoA + Glycerol 3-phosphate => Coenzyme A + LPA(18:0/0:0); catalysed by Probable glycerol-3-phosphate acyltransferase, mitochondrial (acl-6)
3. LPA(18:0/0:0) + cis-Vaccenoyl-CoA => Coenzyme A + PA(18:0/18:1(11Z)); catalysed by Putative 1-acyl-sn-glycerol-3-phosphate acyltransferase acl-1 (acl-1)
4. Transport: PA(18:0/18:1(11Z)) [Mitochondrial Outer Membrane] => PA(18:0/18:1(11Z)) [Mitochondrial Inner Membrane]
5. Cytidine triphosphate + PA(18:0/18:1(11Z)) => CDP-DG(18:0/18:1(11Z)) + Pyrophosphate; catalysed by Phosphatidate cytidylyltransferase (cdgs-1); EC 2.7.7.41
6. CDP-DG(18:0/18:1(11Z)) + Glycerol 3-phosphate => Cytidine monophosphate + PGP(18:0/18:1(11Z)); catalysed by CDP-diacylglycerol--glycerol-3-phosphate 3-phosphatidyltransferase (pgs-1); EC 2.7.8.5
7. Water + PGP(18:0/18:1(11Z)) => PG(18:0/18:1(11Z)) + Phosphate; catalysed by Uncharacterized protein (F13D11.3)
8. PG(18:0/18:1(11Z)) + CDP-DG(20:3(5Z,8Z,11Z)/20:5(5Z,8Z,11Z,14Z,17Z)) => Cytidine monophosphate + CL(18:0/18:1(11Z)/20:3(5Z,8Z,11Z)/20:5(5Z,8Z,11Z,14Z,17Z)); catalysed by Probable cardiolipin synthase (CMP-forming) (crls-1)

## Linked pathways
Glycolysis via Dihydroxyacetone phosphate

## References
PMID 22409430, PMID 28978773, PMID 26121959, PMID 7906398, PMID 9851916, PMID 24449268